AGORA2 Salmonella enterica subsp enterica serovar Muenchen str 2009K 0951: Histidine metabolism
Organism: Salmonella enterica subsp enterica serovar Muenchen str 2009K 0951
19 reactions and 26 genes.

1. ATP phosphoribosyltransferase, EC 2.4.2.17
   ATP + 5-Phospho-alpha-D-ribose 1-diphosphate => Diphosphate + 1-(5-Phosphoribosyl)-ATP  (cytosol)
   Genes: 1328333.3.4346_1.peg

2. phosphoribosyl-ATP pyrophosphatase, EC 3.6.1.31
   Water + 1-(5-Phosphoribosyl)-ATP => proton + Diphosphate + 1-(5-Phosphoribosyl)-AMP  (cytosol)
   Genes: 1328333.3.4339_5_4.peg

3. phosphoribosyl-AMP cyclohydrolase, EC 3.5.4.19
   Water + 1-(5-Phosphoribosyl)-AMP => 1-(5-Phosphoribosyl)-5-[(5-phosphoribosylamino)methylideneamino]imidazole-4-carboxamide  (cytosol)
   Genes: 1328333.3.4339_5_4.peg

4. 1-(5-phosphoribosyl)-5-[(5-phosphoribosylamino)methylideneamino)imidazole-4-carboxamide isomerase, EC 5.3.1.16
   1-(5-Phosphoribosyl)-5-[(5-phosphoribosylamino)methylideneamino]imidazole-4-carboxamide <=> 5-[(5-phospho-1-deoxyribulos-1-ylamino)methylideneamino]-1-(5-phosphoribosyl)imidazole-4-carboxamide  (cytosol)
   Genes: 1328333.3.4341_6.peg

5. Imidazole-glycerol-3-phosphate synthase, EC 2.4.2.-
   L-glutamine + 5-[(5-phospho-1-deoxyribulos-1-ylamino)methylideneamino]-1-(5-phosphoribosyl)imidazole-4-carboxamide => 5-Amino-1-(5-Phospho-D-ribosyl)imidazole-4-carboxamide + D-erythro-1-(Imidazol-4-yl)glycerol 3-phosphate + L-glutamate + proton  (cytosol)
   Genes: 1328333.3.4342_7.peg

6. imidazoleglycerol-phosphate dehydratase, EC 4.2.1.19
   D-erythro-1-(Imidazol-4-yl)glycerol 3-phosphate => Water + 3-(Imidazol-4-yl)-2-oxopropyl phosphate  (cytosol)
   Genes: 1328333.3.4343_11_8.peg

7. Histidinol-phosphate aminotransferase (EC 2.6.1.9)
   2-Oxoglutarate + L-Histidinol phosphate <=> L-glutamate + 3-(Imidazol-4-yl)-2-oxopropyl phosphate  (cytosol)
   Genes: 1328333.3.4344_9.peg

8. histidinol-phosphatase, EC 3.1.3.15
   Water + L-Histidinol phosphate => L-Histidinol + hydrogenphosphate  (cytosol)
   Genes: 1328333.3.4343_11_8.peg

9. histidinol dehydrogenase, EC 1.1.1.23
   Water + L-Histidinol + 2 Nicotinamide adenine dinucleotide => 3 proton + L-histidine + 2 Nicotinamide adenine dinucleotide - reduced  (cytosol)
   Genes: 1328333.3.4345_15.peg

10. Histidase, EC 4.3.1.3
   L-histidine => Ammonium + Urocanate  (cytosol)
   Genes: L097_RS18575 or WP_021294272.1

11. Urocanase, EC 4.2.1.49
   Water + Urocanate => 4-Imidazolone-5-propanoate  (cytosol)
   Genes: L097_RS18580 or WP_024154357.1

12. Imidazolonepropionase, EC 3.5.2.7
   4-Imidazolone-5-propanoate + Water => N-Formimidoyl-L-glutamate + proton  (cytosol)
   Genes: L097_RS18595 or WP_021294597.1

13. formimidoylglutamase, EC 3.5.3.8
   N-Formimidoyl-L-glutamate + Water + proton => Formamide + L-glutamate  (cytosol)
   Genes: L097_RS18590 or L097_RS08110

14. Histidine Decarboxylase, EC 4.1.1.22, 4.1.1.28
   proton + L-histidine => Carbon dioxide + Histamine  (cytosol)
   Genes: L097_RS00960 or WP_001005548.1

15. L-histidinol:NAD+ oxidoreductase
   L-Histidinol + Nicotinamide adenine dinucleotide <=> proton + L-Histidinal + Nicotinamide adenine dinucleotide - reduced  (cytosol)
   Genes: (L097_RS21300 or WP_021294064.1) or (L097_RS21300 or WP_021294064.1)

16. L-histidinal:NAD+ oxidoreductase
   Water + L-Histidinal + Nicotinamide adenine dinucleotide => 2 proton + L-histidine + Nicotinamide adenine dinucleotide - reduced  (cytosol)
   Genes: (L097_RS21300 or WP_021294064.1) or (WP_021294064.1 or L097_RS21300)

17. Imidazole Acetaldeyde Dehydrogenase, EC 1.2.1.3
   Water + imidazole-4-acetaldehyde + Nicotinamide adenine dinucleotide => 2 proton + imidazol-4-ylacetate + Nicotinamide adenine dinucleotide - reduced  (cytosol)
   Genes: WP_024154387.1 or WP_000153505.1 or WP_000183985.1 or WP_024154318.1 or L097_RS03195

18. iad[c] amidohydrolase, EC 3.5.1.4
   Water + Indole-3-acetamide => indole-3-acetate + Ammonium  (cytosol)
   Genes: L097_RS08885

19. N-Formyl-L-aspartate amidohydrolase
   Water + N-Formyl-L-aspartate <=> L-aspartate + Formate  (cytosol)
   Genes: L097_RS24265

Genes: 1328333.3.4346_1.peg, L097_RS18590, L097_RS08110, L097_RS18575, WP_021294272.1, L097_RS00960, WP_001005548.1, 1328333.3.4345_15.peg, L097_RS21300, WP_021294064.1, 1328333.3.4343_11_8.peg, 1328333.3.4344_9.peg, 1328333.3.4342_7.peg, WP_024154387.1, WP_000153505.1, WP_000183985.1, WP_024154318.1, L097_RS03195, L097_RS08885, L097_RS18595, WP_021294597.1, L097_RS24265, 1328333.3.4339_5_4.peg, 1328333.3.4341_6.peg, L097_RS18580, WP_024154357.1